UDP-alpha-D-glucose biosynthesis I in an organism or community that the file does not name
Subsystem of Coproplasma_stercoravium_corn_gapFilled_adapted (ParkinsonLab/Chicken_microbiome), a genome-scale metabolic model of an organism or community that the file does not name. It holds 5 reactions and 1 gene.

1. alpha-D-Glucose 1-phosphate 1,6-phosphomutase, EC 5.4.2.2, 2.7.5.1
   Glucose-1-phosphate <=> D-glucose-6-phosphate  (cytosol)
   Genes: k141_1005_4537_6069

2. D-Ribose 1,5-phosphomutase, EC 5.4.2.2, 2.7.5.1
   Ribose 1-phosphate <=> ribose-5-phosphate  (cytosol)
   Genes: k141_1005_4537_6069

3. alpha-D-Hexose 1-phosphate 1,6-phosphomutase, EC 5.4.2.2, 2.7.5.1
   alpha-D-Hexose 1-phosphate <=> alpha-D-Hexose 6-phosphate  (cytosol)
   Genes: k141_1005_4537_6069

4. alpha-D-glucose 1,6-phosphomutase, EC 5.4.2.2, 2.7.5.1
   Glucose-1-phosphate <=> beta-D-Glucose 6-phosphate  (cytosol)
   Genes: k141_1005_4537_6069

5. D-Ribose 1,5-phosphomutase, EC 5.4.2.2, 2.7.5.1
   Ribose 1-phosphate <=> alpha-D-Ribose 5-phosphate  (cytosol)
   Genes: k141_1005_4537_6069